AGORA2 Streptococcus pneumoniae JJA: Pyrimidine catabolism
Organism: Streptococcus pneumoniae JJA
6 reactions and 5 genes.

1. DCMP Deaminase, EC 3.5.4.12
   dCMP + H2O + H+ ⇌ dUMP + Ammonium  (cytosol)
   Genes: SPJ_RS03415

2. Deoxycytidine Deaminase, EC 3.5.4.5
   Deoxycytidine + H2O + H+ → Deoxyuridine + Ammonium  (cytosol)
   Genes: SPJ_RS03890

3. DUTP Diphosphatase, EC 3.6.1.-, 3.6.1.23, 3.6.1.9
   dUTP + H2O → dUMP + H+ + Diphosphate  (cytosol)
   Genes: SPJ_RS00205

4. Cytidine Deaminase, EC 3.5.4.5
   Cytidine + H2O + H+ → Ammonium + Uridine  (cytosol)
   Genes: SPJ_RS03890

5. Pyrimidine-Nucleoside Phosphorylase (Uracil), EC 2.4.2.2, 2.4.2.3
   phosphate + Uridine ⇌ alpha-D-Ribose 1-phosphate + uracil  (cytosol)
   Genes: SPJ_RS03880 or SPJ_RS00490

6. pyrimidine nucleoside phosphorylase cytosine, EC 2.4.2.2
   cytosine + alpha-D-Ribose 1-phosphate ⇌ Cytidine + phosphate  (cytosol)
   Genes: SPJ_RS03880